One subsystem of SRR9222262.asm1 (Gibbons-Lab/2021_microbiome_course_data), a genome-scale metabolic model of an organism or community that the file does not name: 4 reactions and 6 genes.
The model file names no subsystems; reactions are grouped by the subsystem or pathway that their identifiers have in BiGG, VMH, KEGG or MetaCyc, so a group may be only a fragment of its pathway.

reaction | equation | compartment | EC | gene rule | PMID
Fatty acid biosynthesis (n-C14:1) | Dodecanoyl-ACP (n-C12:0ACP) + 2 H+ + Malonyl-[acyl-carrier protein] + NADPH => Acyl carrier protein + CO2 + H2O + NADP+ + Cis-tetradec-7-enoyl-[acyl-carrier protein] (n-C14:1) | cytosol | - | (k141_25_88 and k141_28_66 and k141_65_6) or (k141_25_88 and k141_28_66 and k141_59_75 and k141_65_6) | -
B-ketoacyl synthetase (octadecanoate) | Acetyl-CoA + 23 H+ + 8 Malonyl CoA + 16 NADPH => 8 CO2 + 9 CoA + 7 H2O + 16 NADP+ + Octadecanoate (n-C18:0) | cytosol | 2.3.1.41 | (k141_25_88 and k141_28_66 and k141_59_75 and k141_77_4) or (k141_14_53 and k141_25_88 and k141_28_66 and k141_59_75 and k141_77_4) | -
B-ketoacyl synthetase (n-C18:1) | Acetyl-CoA + 22 H+ + 8 Malonyl CoA + 15 NADPH => 8 CO2 + 9 CoA + 7 H2O + 15 NADP+ + Octadecenoate (n-C18:1) | cytosol | - | (k141_25_88 and k141_28_66 and k141_59_75 and k141_77_4) or (k141_14_53 and k141_25_88 and k141_28_66 and k141_59_75 and k141_77_4) | -
B-ketoacyl synthetase (n-C16:1) | Acetyl-CoA + 19 H+ + 7 Malonyl CoA + 13 NADPH => 7 CO2 + 8 CoA + 6 H2O + Hexadecenoate (n-C16:1) + 13 NADP+ | cytosol | - | (k141_25_88 and k141_28_66 and k141_59_75 and k141_77_4) or (k141_14_53 and k141_25_88 and k141_28_66 and k141_59_75 and k141_77_4) | -

Genes: k141_25_88, k141_28_66, k141_65_6, k141_59_75, k141_77_4, k141_14_53

Subsystem: Fatty acid synthesis